One subsystem of KBase model GCF_000024125.1, a genome-scale metabolic model of Robiginitalea biformata HTCC2501: 3 reactions and 5 genes.
The model file names no subsystems; reactions are grouped by the subsystem or pathway that their identifiers have in BiGG, VMH, KEGG or MetaCyc, so a group may be only a fragment of its pathway.

1. ATP:D-fructose-6-phosphate 1-phosphotransferase, EC 2.7.1.11
   ATP + D-fructose-6-phosphate ⇌ ADP + H+ + D-fructose-1,6-bisphosphate  (cytosol)
   Genes: RB2501_RS09455 and RB2501_RS09660
   KEGG R00756

2. D-Fructose-1,6-bisphosphate 1-phosphohydrolase, EC 3.1.3.11
   H2O + D-fructose-1,6-bisphosphate → Phosphate + D-fructose-6-phosphate  (cytosol)
   Genes: RB2501_RS01775
   KEGG R00762

3. D-fructose-1,6-bisphosphate D-glyceraldehyde-3-phosphate-lyase (glycerone-phosphate-forming), EC 4.1.2.13
   D-fructose-1,6-bisphosphate ⇌ Glycerone-phosphate + Glyceraldehyde3-phosphate  (cytosol)
   Genes: RB2501_RS15085 or RB2501_RS01490
   KEGG R01068

Subsystem: Methane metabolism